GCA_009680455.1 (dienerlab/2026_strain_course): 6-hydroxymethyl-dihydropterin diphosphate biosynthesis I
Organism: an organism or community that the file does not name
5 reactions and 1 gene.

1. GTP 7,8-8,9-dihydrolase, EC 3.5.4.16
   H2O + GTP -> 2 H+ + Formate + 7,8-Dihydroneopterin 3'-triphosphate  (cytosol)
   Genes: WKRD01000004_1_188

2. formamidopyrimidine nucleoside triphosphate amidohydrolase, EC 3.5.4.16
   H2O + Formamidopyrimidine nucleoside triphosphate <-> H+ + Formate + 2,5-Diaminopyrimidine nucleoside triphosphate  (cytosol)
   Genes: WKRD01000004_1_188

3. 2,5-Diaminopyrimidine nucleoside triphosphate mutase, EC 3.5.4.16
   2,5-Diaminopyrimidine nucleoside triphosphate <-> 2,5-Diamino-6-(5'-triphosphoryl-3',4'-trihydroxy-2'-oxopentyl)- amino-4-oxopyrimidine  (cytosol)
   Genes: WKRD01000004_1_188

4. 2-Amino-4-hydroxy-6-(erythro-1,2,3-trihydroxypropyl) dihydropteridine triphosphate hydrolase, EC 3.5.4.16
   2,5-Diamino-6-(5'-triphosphoryl-3',4'-trihydroxy-2'-oxopentyl)- amino-4-oxopyrimidine -> H2O + 7,8-Dihydroneopterin 3'-triphosphate  (cytosol)
   Genes: WKRD01000004_1_188

5. GTP 8,9-hydrolase, EC 3.5.4.16
   H2O + GTP -> H+ + Formamidopyrimidine nucleoside triphosphate  (cytosol)
   Genes: WKRD01000004_1_188